metaCycRxns (SysBioChalmers/RAVEN): rotenoid biosynthesis I
Organism: an organism or community that the file does not name
6 reactions.

1. RXN-9060
   rot-2'-enonate → 5'-hydroxy-rot-2'-enonate

2. RXN-9064
   an oxidized electron carrier + 5'-hydroxy-rot-2'-enonate + H+ → 3'-hydroxyrotenone + A(H2)

3. RXN-9062
   Rotenone + A(H2) + O2 → an oxidized electron carrier + 3'-hydroxyrotenone + H2O

4. RXN-9063
   an oxidized electron carrier + 4'-hydroxy-rot-2'-enonate + H+ → 3'-hydroxyrotenone + A(H2)

5. RXN-9061
   an oxidized electron carrier + rot-2'-enonate + H+ → Rotenone + A(H2)

6. RXN-9059
   rot-2'-enonate → 4'-hydroxy-rot-2'-enonate